Pathway: Metabolic pathways - Cutibacterium acnes HL096PA1 (part 3 of 6)
KEGG pathway pach01100
Organism: Cutibacterium acnes HL096PA1 (Prokaryotes > Bacteria > Actinomycetota > Cutibacterium)
Genes are placed on KEGG's reference pathway by orthology. The organism may not use every step.

Riboflavin biosynthesis, plants and bacteria, GTP => riboflavin/FMN/FAD (module M00125, partly present)
Step 5: New starting compound: D-Ribulose 5-phosphate <=> L-3,4-Dihydroxybutan-2-one 4-phosphate. D-Ribulose 5-phosphate <=> L-3,4-Dihydroxybutan-2-one 4-phosphate + Formate (R07281, EC 4.1.99.12). Catalysed by 3,4-dihydroxy 2-butanone 4-phosphate synthase / GTP cyclohydrolase II: PAGK_1679.
Step 6: 5-Amino-6-(1-D-ribitylamino)uracil + L-3,4-Dihydroxybutan-2-one 4-phosphate <=> 6,7-Dimethyl-8-(D-ribityl)lumazine. 5-Amino-6-(1-D-ribitylamino)uracil + L-3,4-Dihydroxybutan-2-one 4-phosphate <=> 6,7-Dimethyl-8-(D-ribityl)lumazine + 2 H2O + Orthophosphate (R04457, EC 2.5.1.78). Catalysed by 6,7-dimethyl-8-ribityllumazine synthase: PAGK_1678.
Step 7: 6,7-Dimethyl-8-(D-ribityl)lumazine <=> Riboflavin. 2 6,7-Dimethyl-8-(D-ribityl)lumazine <=> Riboflavin + 5-Amino-6-(1-D-ribitylamino)uracil (R00066, EC 2.5.1.9). Catalysed by riboflavin synthase: PAGK_1680.
Step 8: Riboflavin <=> FMN. ATP + Riboflavin <=> ADP + FMN (R00549, EC 2.7.1.26). Catalysed by riboflavin kinase / FMN adenylyltransferase: PAGK_0704; riboflavin kinase / FMN hydrolase: PAGK_0060.
Step 9: FMN <=> FAD. ATP + FMN <=> Diphosphate + FAD (R00161, EC 2.7.7.2). Catalysed by riboflavin kinase / FMN adenylyltransferase: PAGK_0704.

Heme biosynthesis, plants and bacteria, glutamate => heme (module M00121, partly present)
Step 1: L-Glutamate <=> L-Glutamyl-tRNA(Glu). tRNA(Glu) + L-Glutamate + ATP <=> L-Glutamyl-tRNA(Glu) + Diphosphate + AMP (R05578, EC 6.1.1.17). Catalysed by glutamyl-tRNA synthetase: PAGK_0798, PAGK_1788.
Step 2: L-Glutamyl-tRNA(Glu) <=> (S)-4-Amino-5-oxopentanoate. L-Glutamyl-tRNA(Glu) + NADPH + H+ <=> (S)-4-Amino-5-oxopentanoate + tRNA(Glu) + NADP+ (R04109, EC 1.2.1.70). Catalysed by glutamyl-tRNA reductase: PAGK_0330.
Step 3: (S)-4-Amino-5-oxopentanoate <=> 5-Aminolevulinate. 5-Aminolevulinate <=> (S)-4-Amino-5-oxopentanoate (R02272, EC 5.4.3.8). Catalysed by glutamate-1-semialdehyde 2,1-aminomutase: PAGK_0324.
Step 4: 5-Aminolevulinate <=> Porphobilinogen. 2 5-Aminolevulinate <=> Porphobilinogen + 2 H2O (R00036, EC 4.2.1.24). Catalysed by porphobilinogen synthase: PAGK_0325.
Step 5: Porphobilinogen <=> Hydroxymethylbilane. 4 Porphobilinogen + H2O <=> Hydroxymethylbilane + 4 Ammonia (R00084, EC 2.5.1.61). Catalysed by hydroxymethylbilane synthase: PAGK_0327.
Step 6: Hydroxymethylbilane <=> Uroporphyrinogen III. Hydroxymethylbilane <=> Uroporphyrinogen III + H2O (R03165, EC 4.2.1.75). Catalysed by uroporphyrinogen-III synthase: PAGK_0326; uroporphyrinogen III methyltransferase / synthase: PAGK_0344.
Step 7: Uroporphyrinogen III <=> Coproporphyrinogen III. Reaction R03197. No gene is listed for this step.
Step 8: Coproporphyrinogen III <=> Protoporphyrinogen IX. Reaction R03220 or R06895. No gene is listed for this step.
Step 9: Protoporphyrinogen IX <=> Protoporphyrin. Protoporphyrinogen IX + 3 Oxygen <=> Protoporphyrin + 3 Hydrogen peroxide (R03222, EC 1.3.3.4). Catalysed by protoporphyrinogen/coproporphyrinogen III oxidase: PAGK_0328, PAGK_1988.
Step 10: Protoporphyrin <=> Heme. Protoporphyrin + Fe2+ <=> Heme + 2 H+ (R00310, EC 4.98.1.1). Catalysed by protoporphyrin/coproporphyrin ferrochelatase: PAGK_0331.

De novo pyrimidine biosynthesis, glutamine (+ PRPP) => UMP (module M00051, partly present)
Step 1: L-Glutamine <=> Carbamoyl phosphate. 2 ATP + L-Glutamine + HCO3- + H2O <=> 2 ADP + Orthophosphate + L-Glutamate + Carbamoyl phosphate (R00575, EC 6.3.5.5). Catalysed by carbamoyl-phosphate synthase large subunit: PAGK_1153; carbamoyl-phosphate synthase small subunit: PAGK_1154.
Step 2: Carbamoyl phosphate <=> N-Carbamoyl-L-aspartate. Carbamoyl phosphate + L-Aspartate <=> Orthophosphate + N-Carbamoyl-L-aspartate (R01397, EC 2.1.3.2). Catalysed by aspartate carbamoyltransferase catalytic subunit: PAGK_1156.
Step 3: N-Carbamoyl-L-aspartate <=> (S)-Dihydroorotate. (S)-Dihydroorotate + H2O <=> N-Carbamoyl-L-aspartate (R01993, EC 3.5.2.3). Catalysed by dihydroorotase: PAGK_1155.
Step 4: (S)-Dihydroorotate <=> Orotate. (S)-Dihydroorotate + Fumarate <=> Orotate + Succinate (R01867, EC 1.3.98.1). Catalysed by dihydroorotate dehydrogenase (fumarate): PAGK_0189. Alternatively: (S)-Dihydroorotate + NAD+ <=> Orotate + H+ + NADH (R01869, EC 1.3.1.14). Catalysed by dihydroorotate dehydrogenase electron transfer subunit: PAGK_1152; dihydroorotate dehydrogenase (NAD+) catalytic subunit: PAGK_1151.
Step 5: Orotate + 5-Phospho-alpha-D-ribose 1-diphosphate <=> Orotidine 5'-phosphate. Orotidine 5'-phosphate + Diphosphate <=> Orotate + 5-Phospho-alpha-D-ribose 1-diphosphate (R01870, EC 2.4.2.10). Catalysed by orotate phosphoribosyltransferase: PAGK_1149.
Step 6: Orotidine 5'-phosphate <=> UMP. Orotidine 5'-phosphate <=> UMP + CO2 (R00965, EC 4.1.1.23). Catalysed by orotidine-5'-phosphate decarboxylase: PAGK_1150.

Menaquinone biosynthesis, chorismate (+ polyprenyl-PP) => menaquinol (module M00116, partly present)
Step 1: Chorismate <=> Isochorismate (R01717, EC 5.4.4.2). Catalysed by menaquinone-specific isochorismate synthase: PAGK_1247, PAGK_1853.
Step 2: Isochorismate <=> 2-Succinyl-5-enolpyruvyl-6-hydroxy-3-cyclohexene-1-carboxylate. Isochorismate + 2-Oxoglutarate <=> 2-Succinyl-5-enolpyruvyl-6-hydroxy-3-cyclohexene-1-carboxylate + CO2 (R08165, EC 2.2.1.9). Catalysed by 2-succinyl-5-enolpyruvyl-6-hydroxy-3-cyclohexene-1-carboxylate synthase: PAGK_1248.
Step 3: 2-Succinyl-5-enolpyruvyl-6-hydroxy-3-cyclohexene-1-carboxylate <=> (1R,6R)-6-Hydroxy-2-succinylcyclohexa-2,4-diene-1-carboxylate. Reaction R08166. No gene is listed for this step.
Step 4: (1R,6R)-6-Hydroxy-2-succinylcyclohexa-2,4-diene-1-carboxylate <=> 2-Succinylbenzoate. 2-Succinylbenzoate + H2O <=> (1R,6R)-6-Hydroxy-2-succinylcyclohexa-2,4-diene-1-carboxylate (R04031, EC 4.2.1.113). Catalysed by o-succinylbenzoate synthase: PAGK_1249.
Step 5: 2-Succinylbenzoate <=> 2-Succinylbenzoyl-CoA. ATP + 2-Succinylbenzoate + CoA <=> AMP + Diphosphate + 2-Succinylbenzoyl-CoA (R04030, EC 6.2.1.26). Catalysed by o-succinylbenzoate---CoA ligase: PAGK_1245.
Step 6: 2-Succinylbenzoyl-CoA <=> 1,4-Dihydroxy-2-naphthoyl-CoA. 2-Succinylbenzoyl-CoA <=> 1,4-Dihydroxy-2-naphthoyl-CoA + H2O (R07263, EC 4.1.3.36). Catalysed by naphthoate synthase: PAGK_1244.
Step 7: 1,4-Dihydroxy-2-naphthoyl-CoA <=> 1,4-Dihydroxy-2-naphthoate. Reaction R07262. No gene is listed for this step.
Step 8: 1,4-Dihydroxy-2-naphthoate + all-trans-Polyprenyl diphosphate <=> Demethylmenaquinol. all-trans-Polyprenyl diphosphate + 1,4-Dihydroxy-2-naphthoate <=> Demethylmenaquinol + Diphosphate + CO2 (R10757, EC 2.5.1.74). Catalysed by 1,4-dihydroxy-2-naphthoate polyprenyltransferase: PAGK_1861.
Step 9: Demethylmenaquinol <=> Menaquinol. Demethylmenaquinol + S-Adenosyl-L-methionine <=> Menaquinol + S-Adenosyl-L-homocysteine (R09736, EC 2.1.1.163). Catalysed by demethylmenaquinone methyltransferase / 2-methoxy-6-polyprenyl-1,4-benzoquinol methylase: PAGK_1856.

Heme biosynthesis, bacteria, glutamyl-tRNA => coproporphyrin III => heme (module M00926, partly present)
Step 1: L-Glutamyl-tRNA(Glu) <=> (S)-4-Amino-5-oxopentanoate. Reaction R04109 (PAGK_0330), as in step 2 of module M00121.
Step 2: (S)-4-Amino-5-oxopentanoate <=> 5-Aminolevulinate. Reaction R02272 (PAGK_0324), as in step 3 of module M00121.
Step 3: 5-Aminolevulinate <=> Porphobilinogen. Reaction R00036 (PAGK_0325), as in step 4 of module M00121.
Step 4: Porphobilinogen <=> Hydroxymethylbilane. Reaction R00084 (PAGK_0327), as in step 5 of module M00121.
Step 5: Hydroxymethylbilane <=> Uroporphyrinogen III. Reaction R03165 (PAGK_0326, PAGK_0344), as in step 6 of module M00121.
Step 6: Uroporphyrinogen III <=> Coproporphyrinogen III. Reaction R03197. No gene is listed for this step.
Step 7: Coproporphyrinogen III <=> Coproporphyrin III. Coproporphyrinogen III + 3 Oxygen <=> Coproporphyrin III + 3 Hydrogen peroxide (R04178, EC 1.3.3.15). Catalysed by protoporphyrinogen/coproporphyrinogen III oxidase: PAGK_0328, PAGK_1988.
Step 8: Coproporphyrin III <=> Fe-coproporphyrin III. Fe-coproporphyrin III + 2 H+ <=> Coproporphyrin III + Fe2+ (R11329, EC 4.99.1.9). Catalysed by protoporphyrin/coproporphyrin ferrochelatase: PAGK_0331.
Step 9: Fe-coproporphyrin III <=> Heme. Reaction R11522. No gene is listed for this step.

Shikimate pathway, phosphoenolpyruvate + erythrose-4P => chorismate (module M00022, partly present)
Step 1: Phosphoenolpyruvate + D-Erythrose 4-phosphate <=> 2-Dehydro-3-deoxy-D-arabino-heptonate 7-phosphate. Phosphoenolpyruvate + D-Erythrose 4-phosphate + H2O <=> 2-Dehydro-3-deoxy-D-arabino-heptonate 7-phosphate + Orthophosphate (R01826, EC 2.5.1.54). Catalysed by 3-deoxy-7-phosphoheptulonate synthase: PAGK_1401.
Step 2: 2-Dehydro-3-deoxy-D-arabino-heptonate 7-phosphate <=> 3-Dehydroquinate. 2-Dehydro-3-deoxy-D-arabino-heptonate 7-phosphate <=> 3-Dehydroquinate + Orthophosphate (R03083, EC 4.2.3.4). Catalysed by 3-dehydroquinate synthase: PAGK_0969.
Step 3: 3-Dehydroquinate <=> 3-Dehydroshikimate. 3-Dehydroquinate <=> 3-Dehydroshikimate + H2O (R03084, EC 4.2.1.10). Catalysed by 3-dehydroquinate dehydratase II: PAGK_1614.
Step 4: 3-Dehydroshikimate <=> Shikimate. Reaction R02413. No gene is listed for this step.
Step 5: Shikimate <=> Shikimate 3-phosphate. ATP + Shikimate <=> ADP + Shikimate 3-phosphate (R02412, EC 2.7.1.71). Catalysed by shikimate kinase: PAGK_0970.
Step 6: Shikimate 3-phosphate <=> 5-O-(1-Carboxyvinyl)-3-phosphoshikimate. Phosphoenolpyruvate + Shikimate 3-phosphate <=> Orthophosphate + 5-O-(1-Carboxyvinyl)-3-phosphoshikimate (R03460, EC 2.5.1.19). Catalysed by 3-phosphoshikimate 1-carboxyvinyltransferase: PAGK_0886.
Step 7: 5-O-(1-Carboxyvinyl)-3-phosphoshikimate <=> Chorismate. 5-O-(1-Carboxyvinyl)-3-phosphoshikimate <=> Chorismate + Orthophosphate (R01714, EC 4.2.3.5). Catalysed by chorismate synthase: PAGK_0971.

Cobalamin biosynthesis, cobyrinate a,c-diamide => cobalamin (module M00122, partly present)
Step 1: Cob(II)yrinate a,c diamide <=> Adenosyl cobyrinate a,c diamide. 2 ATP + 2 Cob(II)yrinate a,c diamide + [Reduced NADPH---hemoprotein reductase] <=> 2 Triphosphate + 2 Adenosyl cobyrinate a,c diamide + [Oxidized NADPH---hemoprotein reductase] (R12184, EC 2.5.1.17). Catalysed by cob(I)alamin adenosyltransferase: PAGK_0917; cob(I)alamin adenosyltransferase: PAGK_0452.
Step 2: Adenosyl cobyrinate a,c diamide <=> Adenosyl cobyrinate hexaamide. Adenosyl cobyrinate a,c diamide + 4 L-Glutamine + 4 ATP + 4 H2O <=> Adenosyl cobyrinate hexaamide + 4 L-Glutamate + 4 Orthophosphate + 4 ADP (R05225, EC 6.3.5.10). Catalysed by adenosylcobyric acid synthase: PAGK_0433.
Step 3: Adenosyl cobyrinate hexaamide <=> Adenosyl cobinamide. ATP + Adenosyl cobyrinate hexaamide + (R)-1-Aminopropan-2-ol <=> ADP + Orthophosphate + Adenosyl cobinamide (R07302, EC 6.3.1.10). Catalysed by adenosylcobinamide-phosphate synthase: PAGK_0432.
Step 4: Adenosyl cobinamide <=> Adenosyl cobinamide phosphate. Reaction R05221 or R06558. No gene is listed for this step.
  Alternative to steps 3-4: Adenosyl cobyrinate hexaamide <=> Adenosyl cobinamide phosphate. Adenosyl cobyrinate hexaamide + D-1-Aminopropan-2-ol O-phosphate + ATP <=> Adenosyl cobinamide phosphate + ADP + Orthophosphate (R06529, EC 6.3.1.10). Catalysed by adenosylcobinamide-phosphate synthase: PAGK_0432.
Step 5: Adenosyl cobinamide phosphate <=> Adenosine-GDP-cobinamide. Reaction R05222. No gene is listed for this step.
Step 6: New starting compound: Dimethylbenzimidazole <=> N1-(5-Phospho-alpha-D-ribosyl)-5,6-dimethylbenzimidazole. Nicotinate D-ribonucleotide + Dimethylbenzimidazole <=> Nicotinate + N1-(5-Phospho-alpha-D-ribosyl)-5,6-dimethylbenzimidazole + H+ (R04148, EC 2.4.2.21). Catalysed by nicotinate-nucleotide--dimethylbenzimidazole phosphoribosyltransferase: PAGK_0456, PAGK_1201.
Step 7: N1-(5-Phospho-alpha-D-ribosyl)-5,6-dimethylbenzimidazole <=> alpha-Ribazole. Reaction R04594. No gene is listed for this step.
Step 8: Adenosine-GDP-cobinamide + alpha-Ribazole <=> Cobamide coenzyme. Cobamide coenzyme + GMP <=> Adenosine-GDP-cobinamide + alpha-Ribazole (R05223, EC 2.7.8.26). Catalysed by adenosylcobinamide-GDP ribazoletransferase: PAGK_0457.

Thiamine biosynthesis, prokaryotes, AIR (+ DXP/glycine) => TMP/TPP (module M00895, partly present)
Step 1: Sulfur-carrier protein <=> Adenylyl-[sulfur-carrier protein]. Reaction R07459. No gene is listed for this step.
Step 2: Adenylyl-[sulfur-carrier protein] <=> Thiocarboxy-[sulfur-carrier protein]. Reaction R07461. No gene is listed for this step.
Step 3: New starting compound: Glycine <=> Iminoglycine. Glycine + Oxygen <=> Iminoglycine + Hydrogen peroxide (R07463, EC 1.4.3.19). Catalysed by glycine oxidase: PAGK_0539.
Step 4: 1-Deoxy-D-xylulose 5-phosphate + Iminoglycine + Thiocarboxy-[sulfur-carrier protein] <=> 2-[(2R,5Z)-2-Carboxy-4-methylthiazol-5(2H)-ylidene]ethyl phosphate. 1-Deoxy-D-xylulose 5-phosphate + Iminoglycine + Thiocarboxy-[sulfur-carrier protein] <=> 2-[(2R,5Z)-2-Carboxy-4-methylthiazol-5(2H)-ylidene]ethyl phosphate + Sulfur-carrier protein + 2 H2O (R10247, EC 2.8.1.10). Catalysed by thiazole synthase: PAGK_0537.
Step 5: 2-[(2R,5Z)-2-Carboxy-4-methylthiazol-5(2H)-ylidene]ethyl phosphate <=> 2-(2-Carboxy-4-methylthiazol-5-yl)ethyl phosphate. Reaction R09977. No gene is listed for this step.
Step 6: New starting compound: Aminoimidazole ribotide <=> 4-Amino-2-methyl-5-(phosphooxymethyl)pyrimidine. Reaction R03472. No gene is listed for this step.
Step 7: 4-Amino-2-methyl-5-(phosphooxymethyl)pyrimidine <=> 4-Amino-5-hydroxymethyl-2-methylpyrimidine diphosphate. Reaction R04509 (PAGK_0110), as in step 3 of module M00899.
Step 8: 4-Amino-5-hydroxymethyl-2-methylpyrimidine diphosphate + 2-(2-Carboxy-4-methylthiazol-5-yl)ethyl phosphate <=> Thiamin monophosphate. 4-Amino-5-hydroxymethyl-2-methylpyrimidine diphosphate + 2-(2-Carboxy-4-methylthiazol-5-yl)ethyl phosphate <=> Thiamin monophosphate + Diphosphate + CO2 (R10712, EC 2.5.1.3). Catalysed by thiamine-phosphate pyrophosphorylase: PAGK_0112, PAGK_1263.
Step 9: Thiamin monophosphate <=> Thiamin diphosphate. ATP + Thiamin monophosphate <=> ADP + Thiamin diphosphate (R00617, EC 2.7.4.16). Catalysed by thiamine-monophosphate kinase: PAGK_0823.

Denitrification, nitrate => nitrogen (module M00529, partly present)
Step 1: Nitrate <=> Nitrite. Nitrite + Acceptor + H2O <=> Nitrate + Reduced acceptor (R00798, EC 1.7.99.-). Catalysed by nitrate reductase / nitrite oxidoreductase, alpha subunit: PAGK_0528; nitrate reductase / nitrite oxidoreductase, beta subunit: PAGK_0527; nitrate reductase gamma subunit: PAGK_0525.
Step 2: Nitrite <=> Nitric oxide. Nitric oxide + H2O + Ferricytochrome c <=> Nitrite + Ferrocytochrome c + H+ (R00783, EC 1.7.2.1). Catalysed by nitrite reductase (NO-forming): PAGK_0092. Alternatively: Nitric oxide + H2O + Oxidized azurin <=> Nitrite + Reduced azurin + H+ (R00785, EC 1.7.2.1). Catalysed by nitrite reductase (NO-forming): PAGK_0092.
Step 3: Nitric oxide <=> Nitrous oxide. 2 Nitric oxide + 2 Ferrocytochrome c + 2 H+ <=> Nitrous oxide + 2 Ferricytochrome c + H2O (R00294, EC 1.7.2.5). Catalysed by nitric oxide reductase subunit B: PAGK_1889.
Step 4: Nitrous oxide <=> Nitrogen. Reaction R02804. No gene is listed for this step.

Ascorbate degradation, ascorbate => D-xylulose-5P (module M00550, partly present)
Step 1: Ascorbate <=> L-Ascorbate 6-phosphate. Protein N(pi)-phospho-L-histidine + Ascorbate <=> Protein histidine + L-Ascorbate 6-phosphate (R07671, EC 2.7.1.194). Catalysed by ascorbate PTS system EIIC component: PAGK_0462.
Step 2: L-Ascorbate 6-phosphate <=> 3-Dehydro-L-gulonate 6-phosphate. Reaction R07677. No gene is listed for this step.
Step 3: 3-Dehydro-L-gulonate 6-phosphate <=> L-Xylulose 5-phosphate. 3-Dehydro-L-gulonate 6-phosphate + H+ <=> L-Xylulose 5-phosphate + CO2 (R07125, EC 4.1.1.85). Catalysed by 3-dehydro-L-gulonate-6-phosphate decarboxylase: PAGK_1269.
Step 4: L-Xylulose 5-phosphate <=> L-Ribulose 5-phosphate. L-Ribulose 5-phosphate <=> L-Xylulose 5-phosphate (R03244, EC 5.1.3.22). Catalysed by L-ribulose-5-phosphate 3-epimerase: PAGK_1268.
Step 5: L-Ribulose 5-phosphate <=> D-Xylulose 5-phosphate (R05850, EC 5.1.3.4). Catalysed by L-ribulose-5-phosphate 4-epimerase: PAGK_1267, PAGK_2233.

Fatty acid biosynthesis, initiation (module M00082, partly present)
Step 1: Acetyl-CoA <=> Malonyl-CoA. ATP + Acetyl-CoA + HCO3- <=> ADP + Orthophosphate + Malonyl-CoA (R00742, EC 6.4.1.2). Catalysed by acetyl-CoA/propionyl-CoA/long-chain acyl-CoA carboxylase, biotin carboxylase, biotin carboxyl carrier protein: PAGK_1648.
Step 2: Malonyl-CoA <=> Malonyl-[acyl-carrier protein]. Malonyl-CoA + Acyl-carrier protein <=> CoA + Malonyl-[acyl-carrier protein] (R01626, EC 2.3.1.39). Catalysed by [acyl-carrier-protein] S-malonyltransferase: PAGK_1169.
Step 3: From the substrate of step 1: Acetyl-CoA <=> Acetyl-[acyl-carrier protein]. Reaction R01624. No gene is listed for this step.
Step 4: Acetyl-[acyl-carrier protein] + Malonyl-[acyl-carrier protein] <=> Acetoacetyl-[acp]. Acetyl-[acyl-carrier protein] + Malonyl-[acyl-carrier protein] <=> Acetoacetyl-[acp] + CO2 + Acyl-carrier protein (R04355, EC 2.3.1.179). Catalysed by 3-oxoacyl-[acyl-carrier-protein] synthase II: PAGK_1172.
  Alternative to steps 3-4: Acetyl-CoA + Malonyl-[acyl-carrier protein] <=> Acetoacetyl-[acp]. Acetyl-CoA + Malonyl-[acyl-carrier protein] <=> Acetoacetyl-[acp] + CoA + CO2 (R10707, EC 2.3.1.180). Catalysed by 3-oxoacyl-[acyl-carrier-protein] synthase III: PAGK_1170.

Molybdenum cofactor biosynthesis, GTP => molybdenum cofactor (module M00880, partly present)
Step 1: GTP <=> (8S)-3',8-Cyclo-7,8-dihydroguanosine 5'-triphosphate. GTP + S-Adenosyl-L-methionine + Reduced acceptor <=> (8S)-3',8-Cyclo-7,8-dihydroguanosine 5'-triphosphate + 5'-Deoxyadenosine + L-Methionine + Acceptor (R09394, EC 4.1.99.22). Catalysed by GTP 3',8-cyclase: PAGK_0520.
Step 2: (8S)-3',8-Cyclo-7,8-dihydroguanosine 5'-triphosphate <=> Precursor Z. (8S)-3',8-Cyclo-7,8-dihydroguanosine 5'-triphosphate + H2O <=> Precursor Z + Diphosphate (R11372, EC 4.6.1.17). Catalysed by cyclic pyranopterin monophosphate synthase: PAGK_0516.
Step 3: Precursor Z <=> Molybdopterin. Precursor Z + 2 Thiocarboxy-[sulfur-carrier protein] <=> Molybdopterin + 2 Sulfur-carrier protein (R09395, EC 2.8.1.12). Catalysed by molybdopterin synthase catalytic subunit: PAGK_0518.
Step 4: Molybdopterin <=> Adenylated molybdopterin. Reaction R09726. No gene is listed for this step.
Step 5: Adenylated molybdopterin <=> Molybdoenzyme molybdenum cofactor. Adenylated molybdopterin + Molybdate <=> Molybdoenzyme molybdenum cofactor + AMP + H2O (R09735, EC 2.10.1.1). Catalysed by molybdopterin molybdotransferase: PAGK_0512, PAGK_0517.

Adenine ribonucleotide degradation, AMP => Urate (module M00958, partly present)
Step 1: AMP <=> IMP. Reaction R00181. No gene is listed for this step.
Step 2: IMP <=> Inosine. IMP + H2O <=> Inosine + Orthophosphate (R01126, EC 3.1.3.5). Catalysed by 5'-nucleotidase: PAGK_1870.
Step 3: From the substrate of step 1: AMP <=> Adenosine. AMP + H2O <=> Adenosine + Orthophosphate (R00183, EC 3.1.3.5). Catalysed by 5'-nucleotidase: PAGK_1870.
Step 4: Adenosine <=> Inosine. Adenosine + H2O <=> Inosine + Ammonia (R01560, EC 3.5.4.4). Catalysed by adenosine deaminase: PAGK_2182; purine-nucleoside/S-methyl-5'-thioadenosine phosphorylase / adenosine deaminase: PAGK_1366.
Step 5: Inosine <=> Hypoxanthine. Inosine + Orthophosphate <=> Hypoxanthine + alpha-D-Ribose 1-phosphate (R01863, EC 2.4.2.1). Catalysed by purine-nucleoside phosphorylase: PAGK_1651; purine-nucleoside/S-methyl-5'-thioadenosine phosphorylase / adenosine deaminase: PAGK_1366.
Step 6: Hypoxanthine <=> Xanthine. Reaction R01768 or R01769. No gene is listed for this step.
Step 7: Xanthine <=> Urate. Reaction R02103 or R02107. No gene is listed for this step.

Tryptophan biosynthesis, chorismate => tryptophan (module M00023, partly present)
Step 1: Chorismate <=> Anthranilate. Reaction R00985 or R00986. No gene is listed for this step.
Step 2: Anthranilate <=> N-(5-Phospho-D-ribosyl)anthranilate. Reaction R01073. No gene is listed for this step.
Step 3: N-(5-Phospho-D-ribosyl)anthranilate <=> 1-(2-Carboxyphenylamino)-1-deoxy-D-ribulose 5-phosphate (R03509, EC 5.3.1.24). Catalysed by phosphoribosyl isomerase A: PAGK_0997.
Step 4: 1-(2-Carboxyphenylamino)-1-deoxy-D-ribulose 5-phosphate <=> Indoleglycerol phosphate. 1-(2-Carboxyphenylamino)-1-deoxy-D-ribulose 5-phosphate <=> Indoleglycerol phosphate + CO2 + H2O (R03508, EC 4.1.1.48). Catalysed by indole-3-glycerol phosphate synthase: PAGK_1023.
Step 5: Indoleglycerol phosphate <=> L-Tryptophan. L-Serine + Indoleglycerol phosphate <=> L-Tryptophan + D-Glyceraldehyde 3-phosphate + H2O (R02722, EC 4.2.1.20). Catalysed by tryptophan synthase alpha chain: PAGK_1021; tryptophan synthase beta chain: PAGK_1022.

Histidine degradation, histidine => N-formiminoglutamate => glutamate (module M00045, partly present)
Step 1: L-Histidine <=> Urocanate. L-Histidine <=> Urocanate + Ammonia (R01168, EC 4.3.1.3). Catalysed by histidine ammonia-lyase: PAGK_2067.
Step 2: Urocanate <=> 4-Imidazolone-5-propanoate. 4-Imidazolone-5-propanoate <=> Urocanate + H2O (R02914, EC 4.2.1.49). Catalysed by urocanate hydratase: PAGK_2063.
Step 3: 4-Imidazolone-5-propanoate <=> N-Formimino-L-glutamate. 4-Imidazolone-5-propanoate + H2O <=> N-Formimino-L-glutamate (R02288, EC 3.5.2.7). Catalysed by imidazolonepropionase: PAGK_2066.
Step 4: N-Formimino-L-glutamate <=> N-Formyl-L-glutamate. Reaction R02286. No gene is listed for this step.
Step 5: N-Formyl-L-glutamate <=> L-Glutamate. Reaction R00525. No gene is listed for this step.

Propanoyl-CoA metabolism, propanoyl-CoA => succinyl-CoA (module M00741, partly present)
Step 1: Propanoyl-CoA <=> (S)-Methylmalonyl-CoA. ATP + Propanoyl-CoA + HCO3- <=> ADP + Orthophosphate + (S)-Methylmalonyl-CoA (R01859, EC 6.4.1.3). Catalysed by acetyl-CoA/propionyl-CoA/long-chain acyl-CoA carboxylase, biotin carboxylase, biotin carboxyl carrier protein: PAGK_1648; propionyl-CoA/long-chain acyl-CoA carboxylase carboxyl transferase subunit: PAGK_1636.
Step 2: (S)-Methylmalonyl-CoA <=> (R)-Methylmalonyl-CoA. (R)-Methylmalonyl-CoA <=> (S)-Methylmalonyl-CoA (R02765, EC 5.1.99.1). Catalysed by methylmalonyl-CoA/ethylmalonyl-CoA epimerase: PAGK_1049.
Step 3: (R)-Methylmalonyl-CoA <=> Succinyl-CoA (R00833, EC 5.4.99.2). Catalysed by methylmalonyl-CoA mutase: PAGK_1532, PAGK_1533.

Galactose degradation, Leloir pathway, galactose => alpha-D-glucose-1P (module M00632, partly present)
Step 1: D-Galactose <=> alpha-D-Galactose (R10619, EC 5.1.3.3). Catalysed by aldose 1-epimerase: PAGK_1138.
Step 2: alpha-D-Galactose <=> alpha-D-Galactose 1-phosphate. ATP + alpha-D-Galactose <=> ADP + alpha-D-Galactose 1-phosphate (R01092, EC 2.7.1.6). Catalysed by galactokinase: PAGK_2091, PAGK_2196.
Step 3: alpha-D-Galactose 1-phosphate + UDP-glucose <=> UDP-alpha-D-galactose + D-Glucose 1-phosphate. Reaction R00955. No gene is listed for this step.
Step 4: UDP-alpha-D-galactose <=> UDP-glucose. UDP-glucose <=> UDP-alpha-D-galactose (R00291, EC 5.1.3.2). Catalysed by UDP-glucose 4-epimerase: PAGK_0065.

Cysteine biosynthesis, methionine => cysteine (module M00609, partly present)
Step 1: L-Methionine <=> S-Adenosyl-L-methionine. Orthophosphate + Diphosphate + S-Adenosyl-L-methionine <=> ATP + L-Methionine + H2O (R00177, EC 2.5.1.6). Catalysed by S-adenosylmethionine synthetase: PAGK_0959.
Step 2: S-Adenosyl-L-methionine <=> S-Adenosyl-L-homocysteine. Reaction R10404. No gene is listed for this step.
Step 3: S-Adenosyl-L-homocysteine <=> S-Ribosyl-L-homocysteine. S-Adenosyl-L-homocysteine + H2O <=> S-Ribosyl-L-homocysteine + Adenine (R00194, EC 3.2.2.9). Catalysed by adenosylhomocysteine nucleosidase: PAGK_1060.
Step 4: S-Ribosyl-L-homocysteine <=> L-Homocysteine. S-Ribosyl-L-homocysteine <=> (S)-4,5-Dihydroxypentane-2,3-dione + L-Homocysteine (R01291, EC 4.4.1.21). Catalysed by S-ribosylhomocysteine lyase: PAGK_0467.
Step 5: L-Homocysteine <=> L-Cystathionine. Reaction R10305. No gene is listed for this step.
Step 6: L-Cystathionine <=> L-Cysteine. Reaction R01001. No gene is listed for this step.

Glycogen biosynthesis, glucose-1P => glycogen/starch (module M00854, partly present)
Step 1: D-Glucose 1-phosphate <=> UDP-glucose. Reaction R00289 (PAGK_0506), as in step 3 of module M00549.
Step 2: UDP-glucose <=> Amylose. Reaction R00292. No gene is listed for this step.
Step 3: From the substrate of step 1: D-Glucose 1-phosphate <=> ADP-glucose. ATP + D-Glucose 1-phosphate <=> Diphosphate + ADP-glucose (R00948, EC 2.7.7.27). Catalysed by glucose-1-phosphate adenylyltransferase: PAGK_1489.
Step 4: ADP-glucose <=> Amylose. Reaction R02421. No gene is listed for this step.
Step 5: Amylose <=> Starch (R02110, EC 2.4.1.18). Catalysed by 1,4-alpha-glucan branching enzyme: PAGK_1042.

Guanine ribonucleotide degradation, GMP => Urate (module M00959, partly present)
Step 1: GMP <=> Guanosine. GMP + H2O <=> Guanosine + Orthophosphate (R01227, EC 3.1.3.5). Catalysed by 5'-nucleotidase: PAGK_1870.
Step 2: Guanosine <=> Guanine. Guanosine + Orthophosphate <=> Guanine + alpha-D-Ribose 1-phosphate (R02147, EC 2.4.2.1). Catalysed by purine-nucleoside phosphorylase: PAGK_1651; purine-nucleoside/S-methyl-5'-thioadenosine phosphorylase / adenosine deaminase: PAGK_1366.
Step 3: Guanine <=> Xanthine. Reaction R01676. No gene is listed for this step.
Step 4: Xanthine <=> Urate. Reaction R02103 or R02107. No gene is listed for this step.

Further reactions
  Acetoacetyl-[acp] <=> (3R)-3-Hydroxybutanoyl-[acyl-carrier protein]. (3R)-3-Hydroxybutanoyl-[acyl-carrier protein] + NADP+ <=> Acetoacetyl-[acp] + NADPH + H+ (R04533, EC 1.1.1.100). Catalysed by 3-oxoacyl-[acyl-carrier protein] reductase: PAGK_1739.
  Butyryl-[acp] + Malonyl-[acyl-carrier protein] <=> 3-Oxohexanoyl-[acp]. Butyryl-[acp] + Malonyl-[acyl-carrier protein] <=> 3-Oxohexanoyl-[acp] + CO2 + Acyl-carrier protein (R04952, EC 2.3.1.179). Catalysed by 3-oxoacyl-[acyl-carrier-protein] synthase II: PAGK_1172.
  3-Oxohexanoyl-[acp] <=> (3R)-3-Hydroxyhexanoyl-[acyl-carrier protein]. (3R)-3-Hydroxyhexanoyl-[acyl-carrier protein] + NADP+ <=> 3-Oxohexanoyl-[acp] + NADPH + H+ (R04953, EC 1.1.1.100). Catalysed by 3-oxoacyl-[acyl-carrier protein] reductase: PAGK_1739.
  Hexanoyl-[acp] + Malonyl-[acyl-carrier protein] <=> 3-Oxooctanoyl-[acp]. Hexanoyl-[acp] + Malonyl-[acyl-carrier protein] <=> 3-Oxooctanoyl-[acp] + CO2 + Acyl-carrier protein (R04957, EC 2.3.1.179). Catalysed by 3-oxoacyl-[acyl-carrier-protein] synthase II: PAGK_1172.
  3-Oxooctanoyl-[acp] <=> (3R)-3-Hydroxyoctanoyl-[acyl-carrier protein]. (3R)-3-Hydroxyoctanoyl-[acyl-carrier protein] + NADP+ <=> 3-Oxooctanoyl-[acp] + NADPH + H+ (R04536, EC 1.1.1.100). Catalysed by 3-oxoacyl-[acyl-carrier protein] reductase: PAGK_1739.
  Octanoyl-[acp] + Malonyl-[acyl-carrier protein] <=> 3-Oxodecanoyl-[acp]. Octanoyl-[acp] + Malonyl-[acyl-carrier protein] <=> 3-Oxodecanoyl-[acp] + CO2 + Acyl-carrier protein (R04960, EC 2.3.1.179). Catalysed by 3-oxoacyl-[acyl-carrier-protein] synthase II: PAGK_1172.
  3-Oxodecanoyl-[acp] <=> (3R)-3-Hydroxydecanoyl-[acyl-carrier protein]. (3R)-3-Hydroxydecanoyl-[acyl-carrier protein] + NADP+ <=> 3-Oxodecanoyl-[acp] + NADPH (R04534, EC 1.1.1.100). Catalysed by 3-oxoacyl-[acyl-carrier protein] reductase: PAGK_1739.
  Decanoyl-[acp] + Malonyl-[acyl-carrier protein] <=> 3-Oxododecanoyl-[acp]. Decanoyl-[acp] + Malonyl-[acyl-carrier protein] <=> 3-Oxododecanoyl-[acp] + CO2 + Acyl-carrier protein (R04963, EC 2.3.1.179). Catalysed by 3-oxoacyl-[acyl-carrier-protein] synthase II: PAGK_1172.
  3-Oxododecanoyl-[acp] <=> (3R)-3-Hydroxydodecanoyl-[acyl-carrier protein]. (3R)-3-Hydroxydodecanoyl-[acyl-carrier protein] + NADP+ <=> 3-Oxododecanoyl-[acp] + NADPH + H+ (R04964, EC 1.1.1.100). Catalysed by 3-oxoacyl-[acyl-carrier protein] reductase: PAGK_1739.
  Dodecanoyl-[acyl-carrier protein] + Malonyl-[acyl-carrier protein] <=> 3-Oxotetradecanoyl-[acp]. Dodecanoyl-[acyl-carrier protein] + Malonyl-[acyl-carrier protein] <=> 3-Oxotetradecanoyl-[acp] + CO2 + Acyl-carrier protein (R04726, EC 2.3.1.179). Catalysed by 3-oxoacyl-[acyl-carrier-protein] synthase II: PAGK_1172.
  3-Oxotetradecanoyl-[acp] <=> (3R)-3-Hydroxytetradecanoyl-[acyl-carrier protein]. (3R)-3-Hydroxytetradecanoyl-[acyl-carrier protein] + NADP+ <=> 3-Oxotetradecanoyl-[acp] + NADPH + H+ (R04566, EC 1.1.1.100). Catalysed by 3-oxoacyl-[acyl-carrier protein] reductase: PAGK_1739.
  Tetradecanoyl-[acp] + Malonyl-[acyl-carrier protein] <=> 3-Oxohexadecanoyl-[acp]. Tetradecanoyl-[acp] + Malonyl-[acyl-carrier protein] <=> 3-Oxohexadecanoyl-[acp] + CO2 + Acyl-carrier protein (R04968, EC 2.3.1.179). Catalysed by 3-oxoacyl-[acyl-carrier-protein] synthase II: PAGK_1172.
  3-Oxohexadecanoyl-[acp] <=> (3R)-3-Hydroxypalmitoyl-[acyl-carrier protein]. (3R)-3-Hydroxypalmitoyl-[acyl-carrier protein] + NADP+ <=> 3-Oxohexadecanoyl-[acp] + NADPH + H+ (R04543, EC 1.1.1.100). Catalysed by 3-oxoacyl-[acyl-carrier protein] reductase: PAGK_1739.
  3-Methylfumaryl-CoA <=> (3S)-Citramalyl-CoA. 3-Methylfumaryl-CoA + H2O <=> (3S)-Citramalyl-CoA (R09282, EC 4.2.1.153). Catalysed by 3-methylfumaryl-CoA hydratase: PAGK_2083.
